One subsystem of KBase model GCF_000016825.1, a genome-scale metabolic model of Limosilactobacillus reuteri subsp. reuteri JCM 1112 = DSM 20016: 3 reactions and 3 genes.
The model file names no subsystems; reactions are grouped by the subsystem or pathway that their identifiers have in BiGG, VMH, KEGG or MetaCyc, so a group may be only a fragment of its pathway.

- ATP + L-Alanine + UDP-MurNAc => ADP + Phosphate + H+ + UDP-N-acetylmuramoyl-L-alanine in the cytosol. UDP-N-acetylmuramate:L-alanine ligase (ADP-forming) (EC 6.3.2.8), encoded by LREU_RS06545.
- ATP + D-Glutamate + UDP-N-acetylmuramoyl-L-alanine => ADP + Phosphate + H+ + UDP-N-acetylmuramoyl-L-alanyl-D-glutamate in the cytosol. UDP-N-acetylmuramoyl-L-alanine:D-glutamate ligase(ADP-forming) (EC 6.3.2.9), encoded by LREU_RS03200.
- L-Glutamate <=> D-Glutamate in the cytosol. glutamate racemase (EC 5.1.1.3), encoded by LREU_RS02815.

Genes: LREU_RS06545, LREU_RS03200, LREU_RS02815

Subsystem: D-Glutamine and D-glutamate metabolism